Pseudomonas_E_yamanorum_MAG_01__testmultiplegenomes_RAST_fbamodel_SEED_model (TheMEMOLab/SalmonMicrobialGenomeAtlas_SMGA): Arginine and proline metabolism
Organism: an organism or community that the file does not name
28 reactions and 45 genes.
The model file names no subsystems; reactions are grouped by the subsystem or pathway that their identifiers have in BiGG, VMH, KEGG or MetaCyc, so a group may be only a fragment of its pathway.

1. Creatinine iminohydrolase (rxn02090_c0), EC 3.5.4.1, 3.5.4.21
   H2O + H+ + Creatinine ⇌ NH3 + N-Methylhydantoin  (cytosol_0)
   Genes: Pseudomonas_E_yamanorum_MAG_01__testmultiplegenomes.RAST.CDS.3051

2. L-Arginine iminohydrolase (rxn00395_c0), EC 3.5.3.6
   H2O + L-Arginine → NH3 + Citrulline  (cytosol_0)
   Genes: Pseudomonas_E_yamanorum_MAG_01__testmultiplegenomes.RAST.CDS.2603

3. N-acetyl-L-citrulline amidohydrolase (rxn15972_c0), EC 3.5.1.16
   H2O + N-Acetyl-L-citrulline ⇌ Acetate + Citrulline  (cytosol_0)
   Genes: Pseudomonas_E_yamanorum_MAG_01__testmultiplegenomes.RAST.CDS.3356

4. N2-Acetyl-L-ornithine amidohydrolase (rxn00469_c0), EC 3.5.1.14, 3.5.1.16
   H2O + N-Acetylornithine ⇌ Acetate + Ornithine  (cytosol_0)
   Genes: Pseudomonas_E_yamanorum_MAG_01__testmultiplegenomes.RAST.CDS.3356

5. N2-Acetyl-L-ornithine:L-glutamate N-acetyltransferase (rxn01636_c0), EC 2.3.1.35
   L-Glutamate + N-Acetylornithine ⇌ Ornithine + N-Acetyl-L-glutamate  (cytosol_0)
   Genes: Pseudomonas_E_yamanorum_MAG_01__testmultiplegenomes.RAST.CDS.599

6. L ornithine ammonia lyase cyclizing L proline forming (rxn00471_c0), EC 4.3.1.12
   Ornithine → NH3 + L-Proline  (cytosol_0)
   Genes: Pseudomonas_E_yamanorum_MAG_01__testmultiplegenomes.RAST.CDS.2439

7. Proline dehydrogenase (rxn09188_c0), EC 1.5.99.8
   FAD + L-Proline ⇌ FADH2 + 1-Pyrroline-5-carboxylate  (cytosol_0)
   Genes: Pseudomonas_E_yamanorum_MAG_01__testmultiplegenomes.RAST.CDS.633

8. Carbamoyl-phosphate:L-ornithine carbamoyltransferase (rxn01019_c0), EC 2.1.3.3
   Ornithine + Carbamoylphosphate → Phosphate + H+ + Citrulline  (cytosol_0)
   Genes: Pseudomonas_E_yamanorum_MAG_01__testmultiplegenomes.RAST.CDS.2604

9. N2-Acetyl-L-ornithine:2-oxoglutarate aminotransferase (rxn01637_c0), EC 2.6.1.11
   2-Oxoglutarate + N-Acetylornithine ⇌ L-Glutamate + 2-Acetamido-5-oxopentanoate  (cytosol_0)
   Genes: Pseudomonas_E_yamanorum_MAG_01__testmultiplegenomes.RAST.CDS.992

10. N2-succinyl-L-ornithine:2-oxoglutarate 5-aminotransferase (rxn02944_c0), EC 2.6.1.13, 2.6.1.81
   2-Oxoglutarate + N2-Succinyl-L-ornithine ⇌ L-Glutamate + N-Succinyl-L-glutamate 5-semialdehyde  (cytosol_0)
   Genes: Pseudomonas_E_yamanorum_MAG_01__testmultiplegenomes.RAST.CDS.2251

11. Acetyl-CoA:L-glutamate N-acetyltransferase (rxn00192_c0), EC 2.3.1.1
   Acetyl-CoA + L-Glutamate → CoA + H+ + N-Acetyl-L-glutamate  (cytosol_0)
   Genes: Pseudomonas_E_yamanorum_MAG_01__testmultiplegenomes.RAST.CDS.599 or (Pseudomonas_E_yamanorum_MAG_01__testmultiplegenomes.RAST.CDS.176 or Pseudomonas_E_yamanorum_MAG_01__testmultiplegenomes.RAST.CDS.1458 or Pseudomonas_E_yamanorum_MAG_01__testmultiplegenomes.RAST.CDS.2577 or Pseudomonas_E_yamanorum_MAG_01__testmultiplegenomes.RAST.CDS.516 or Pseudomonas_E_yamanorum_MAG_01__testmultiplegenomes.RAST.CDS.2373 or Pseudomonas_E_yamanorum_MAG_01__testmultiplegenomes.RAST.CDS.1237 or Pseudomonas_E_yamanorum_MAG_01__testmultiplegenomes.RAST.CDS.3213 or Pseudomonas_E_yamanorum_MAG_01__testmultiplegenomes.RAST.CDS.3002 or Pseudomonas_E_yamanorum_MAG_01__testmultiplegenomes.RAST.CDS.1924 or Pseudomonas_E_yamanorum_MAG_01__testmultiplegenomes.RAST.CDS.892 or Pseudomonas_E_yamanorum_MAG_01__testmultiplegenomes.RAST.CDS.3492)

12. N-succinyl-L-glutamate amidohydrolase (rxn00291_c0), EC 3.5.1.96
   H2O + N-Succinyl-L-glutamate ⇌ L-Glutamate + Succinate  (cytosol_0)
   Genes: Pseudomonas_E_yamanorum_MAG_01__testmultiplegenomes.RAST.CDS.2245

13. 4-(Glutamylamino)butanoate amidohydrolase (rxn05128_c0), EC 3.5.1.94
   H2O + gamma-Glutamyl-GABA ⇌ L-Glutamate + GABA  (cytosol_0)
   Genes: Pseudomonas_E_yamanorum_MAG_01__testmultiplegenomes.RAST.CDS.2471

14. N-succinyl-L-glutamate 5-semialdehyde:NAD+ oxidoreductase (rxn03422_c0), EC 1.2.1.-, 1.2.1.71
   H2O + NAD + N-Succinyl-L-glutamate 5-semialdehyde → NADH + 2 H+ + N-Succinyl-L-glutamate  (cytosol_0)
   Genes: Pseudomonas_E_yamanorum_MAG_01__testmultiplegenomes.RAST.CDS.2248

15. 4-Guanidinobutanamide amidohydrolase (rxn02275_c0), EC 3.5.1.4
   H2O + 4-Guanidinobutanamide → NH3 + 4-Guanidinobutanoate  (cytosol_0)
   Genes: Pseudomonas_E_yamanorum_MAG_01__testmultiplegenomes.RAST.CDS.1083

16. succinyl-CoA:L-arginine N2-succinyltransferase (rxn00601_c0), EC 2.3.1.109
   L-Arginine + Succinyl-CoA → CoA + H+ + N2-Succinyl-L-arginine  (cytosol_0)
   Genes: Pseudomonas_E_yamanorum_MAG_01__testmultiplegenomes.RAST.CDS.2250 or Pseudomonas_E_yamanorum_MAG_01__testmultiplegenomes.RAST.CDS.2249

17. N2-succinyl-L-arginine iminohydrolase (decarboxylating) (rxn02927_c0), EC 2.6.1.69, 3.5.3.23
   2 H2O + 2 H+ + N2-Succinyl-L-arginine → CO2 + 2 NH3 + N2-Succinyl-L-ornithine  (cytosol_0)
   Genes: Pseudomonas_E_yamanorum_MAG_01__testmultiplegenomes.RAST.CDS.2247

18. 4-Aminobutyraldehyde:NAD+ oxidoreductase (rxn01459_c0), EC 1.2.1.3
   H2O + NADP + 4-Aminobutanal → NADPH + 2 H+ + GABA  (cytosol_0)
   Genes: Pseudomonas_E_yamanorum_MAG_01__testmultiplegenomes.RAST.CDS.1691 or Pseudomonas_E_yamanorum_MAG_01__testmultiplegenomes.RAST.CDS.1696 or Pseudomonas_E_yamanorum_MAG_01__testmultiplegenomes.RAST.CDS.278 or Pseudomonas_E_yamanorum_MAG_01__testmultiplegenomes.RAST.CDS.2228

19. 4-aminobutanal:NAD+ 1-oxidoreductase (rxn01851_c0), EC 1.2.1.-, 1.2.1.19, 1.2.1.3
   H2O + NAD + 4-Aminobutanal → NADH + 2 H+ + GABA  (cytosol_0)
   Genes: (Pseudomonas_E_yamanorum_MAG_01__testmultiplegenomes.RAST.CDS.2228 or Pseudomonas_E_yamanorum_MAG_01__testmultiplegenomes.RAST.CDS.278 or Pseudomonas_E_yamanorum_MAG_01__testmultiplegenomes.RAST.CDS.1696 or Pseudomonas_E_yamanorum_MAG_01__testmultiplegenomes.RAST.CDS.1691) or Pseudomonas_E_yamanorum_MAG_01__testmultiplegenomes.RAST.CDS.3531

20. L glutamate 5 semialdehyde NADP plus 5 oxidoreductase phosphorylating (rxn02373_c0), EC 1.2.1.41
   NADPH + H+ + L-Glutamyl 5-phosphate → NADP + Phosphate + L-Glutamate5-semialdehyde  (cytosol_0)
   Genes: Pseudomonas_E_yamanorum_MAG_01__testmultiplegenomes.RAST.CDS.2620

21. L-glutamate 5-semialdehyde dehydratase (spontaneous) (rxn02374_c0)
   L-Glutamate5-semialdehyde → H2O + H+ + 1-Pyrroline-5-carboxylate  (cytosol_0)
   Genes: unknown gene

22. L-Glutamate 5-semialdehyde:NAD+ oxidoreductase (rxn00183_c0), EC 1.2.1.88, 1.5.1.12
   H2O + NAD + L-Glutamate5-semialdehyde → NADH + L-Glutamate + 2 H+  (cytosol_0)
   Genes: Pseudomonas_E_yamanorum_MAG_01__testmultiplegenomes.RAST.CDS.633

23. N acetyl L glutamate 5 semialdehyde NADP plus 5 oxidoreductase phosphrylating (rxn02465_c0), EC 1.2.1.38
   NADPH + H+ + n-acetylglutamyl-phosphate → NADP + Phosphate + 2-Acetamido-5-oxopentanoate  (cytosol_0)
   Genes: Pseudomonas_E_yamanorum_MAG_01__testmultiplegenomes.RAST.CDS.2822 or Pseudomonas_E_yamanorum_MAG_01__testmultiplegenomes.RAST.CDS.1436

24. Urea-1-carboxylate amidohydrolase (rxn00002_c0), EC 3.5.1.54
   H2O + 3 H+ + Allophanate → 2 CO2 + 2 NH3  (cytosol_0)
   Genes: Pseudomonas_E_yamanorum_MAG_01__testmultiplegenomes.RAST.CDS.1422 or ((Pseudomonas_E_yamanorum_MAG_01__testmultiplegenomes.RAST.CDS.3127 or Pseudomonas_E_yamanorum_MAG_01__testmultiplegenomes.RAST.CDS.6) and (Pseudomonas_E_yamanorum_MAG_01__testmultiplegenomes.RAST.CDS.3126 or Pseudomonas_E_yamanorum_MAG_01__testmultiplegenomes.RAST.CDS.7))

25. Agmatine iminohydrolase (rxn01029_c0), EC 3.5.3.12
   H2O + Agmatine → NH3 + N-Carbamoylputrescine  (cytosol_0)
   Genes: Pseudomonas_E_yamanorum_MAG_01__testmultiplegenomes.RAST.CDS.2873

26. N-Carbamoylputrescine amidohydrolase (rxn00853_c0), EC 3.5.1.53
   H2O + 2 H+ + N-Carbamoylputrescine → CO2 + NH3 + Putrescine  (cytosol_0)
   Genes: Pseudomonas_E_yamanorum_MAG_01__testmultiplegenomes.RAST.CDS.1656 or Pseudomonas_E_yamanorum_MAG_01__testmultiplegenomes.RAST.CDS.2872

27. carboxyspermidine NADP plus oxidoreductase (rxn15947_c0), EC 1.5.1.-, 1.5.1.43
   NADPH + H+ + Putrescine + L-Aspartate4-semialdehyde ⇌ H2O + NADP + (2S)-2-amino-5-[(3-aminopropyl)amino]pentanoate  (cytosol_0)
   Genes: Pseudomonas_E_yamanorum_MAG_01__testmultiplegenomes.RAST.CDS.3223

28. carboxyspermidine carboxy-lyase (spermidine-forming) (rxn15949_c0), EC 4.1.1.-, 4.1.1.96
   H+ + (2S)-2-amino-5-[(3-aminopropyl)amino]pentanoate → CO2 + Spermidine  (cytosol_0)
   Genes: Pseudomonas_E_yamanorum_MAG_01__testmultiplegenomes.RAST.CDS.3222